Path2Models BMID000000141084: Glycerolipid metabolism
Organism: Stackebrandtia nassauensis (strain DSM 44728 / NRRL B-16338 / NBRC 102104 / LLR-40K-21)
11 reactions and 17 genes.
The model assigns no subsystems; reactions are grouped by the KEGG pathway of their KEGG reaction, so a group may be only a fragment of its pathway. Arrows are two-way because the pipeline did not curate directions.

1. ATP:(R)-glycerate 3-phosphotransferase (MNXR2756_i), EC 2.7.1.31
   H(+) + 3-phospho-D-glycerate + ADP <-> D-glycerate + ATP  (intracellular)
   Genes: Snas_2549 or Snas_4147 or MetaCyc_GHHC_2571_MONOMER or MetaCyc_GHHC_4175_MONOMER

2. D-Glyceraldehyde:NAD+ oxidoreductase (MNXR2740_i), EC 1.2.1.3
   H2O + D-glyceraldehyde + NAD(+) <-> 2 H(+) + NADH(2-) + D-glycerate  (intracellular)
   Genes: Snas_1782 or MetaCyc_GHHC_1799_MONOMER

3. acyl-CoA:1-acyl-sn-glycerol-3-phosphate 2-O-acyltransferase (MNXR7806_i), EC 2.3.1.51
   a 1,2-diacylglycerol-3-phosphate + CoA <-> 1-acyl-sn-glycerol 3-phosphate + acyl-CoA  (intracellular)
   Genes: Snas_4936

4. acyl-CoA:sn-glycerol-3-phosphate 1-O-acyltransferase (MNXR6027_i), EC 2.3.1.15
   CoA + 1-acyl-sn-glycerol 3-phosphate <-> acyl-CoA + sn-glycerol 3-phosphate(2-)  (intracellular)

5. ATP:glycerol 3-phosphotransferase (MNXR2771_i), EC 2.7.1.30
   H(+) + sn-glycerol 3-phosphate(2-) + ADP <-> ATP + alditol  (intracellular)
   Genes: Snas_1919 or MetaCyc_GHHC_1938_MONOMER

6. sn-glycerol-3-phosphate phosphohydrolase (MNXR2452_i), EC 3.1.3.21
   H2O + sn-glycerol 3-phosphate(2-) <-> alditol + phosphate  (intracellular)
   Genes: Snas_1919

7. 1-acylglycerol acylhydrolase (MNXR26352_i), EC 3.1.1.23, 3.1.1.79
   H2O + a monoacylglycerol <-> H(+) + fatty acid anion + alditol  (intracellular)
   Genes: MetaCyc_GHHC_4395_MONOMER

8. triacylglycerol acylhydrolase (MNXR32817_i), EC 3.1.1.3, 3.1.1.34, 3.1.1.79
   H2O + a triacylglycerol <-> H(+) + 1,2-diacyl-sn-glycerol + fatty acid anion  (intracellular)
   Genes: MetaCyc_GHHC_962_MONOMER or MetaCyc_GHHC_4617_MONOMER or MetaCyc_GHHC_5870_MONOMER

9. ATP:1,2-diacylglycerol 3-phosphotransferase (MNXR1417_i), EC 2.7.1.107
   H(+) + a 1,2-diacylglycerol-3-phosphate + ADP <-> ATP + 1,2-diacyl-sn-glycerol  (intracellular)
   Genes: MetaCyc_GHHC_5197_MONOMER

10. ATP:glycerone phosphotransferase (MNXR1537_i), EC 2.7.1.29
   H(+) + ADP + glycerone phosphate <-> ATP + glycerone  (intracellular)
   Genes: Snas_4072 or MetaCyc_GHHC_4100_MONOMER

11. Digalactosyl-diacylglycerol galactohydrolase (MNXR36039_i), EC 3.2.1.22
   3-[alpha-D-galactosyl-(1->6)-beta-D-galactosyl]-1,2-diacyl-sn-glycerol + H2O <-> D-galactopyranose + 1,2-diacyl-3-beta-D-galactosyl-sn-glycerol  (intracellular)
   Genes: Snas_0304

Genes: Snas_2549, Snas_4147, MetaCyc_GHHC_2571_MONOMER, MetaCyc_GHHC_4175_MONOMER, Snas_4936, Snas_4072, MetaCyc_GHHC_4100_MONOMER, Snas_1919, MetaCyc_GHHC_1938_MONOMER, Snas_1782, MetaCyc_GHHC_1799_MONOMER, Snas_0304, MetaCyc_GHHC_4395_MONOMER, MetaCyc_GHHC_5197_MONOMER, MetaCyc_GHHC_962_MONOMER, MetaCyc_GHHC_4617_MONOMER, MetaCyc_GHHC_5870_MONOMER